AGORA2 Escherichia coli KTE194: Pyrimidine synthesis
Organism: Escherichia coli KTE194
23 reactions and 21 genes.

- 2 ATP + L-glutamine + H2O + Bicarbonate → 2 ADP + Carbamoyl phosphate + L-glutamate + 2 H+ + phosphate in the cytosol. Carbamoyl-Phosphate Synthase (Glutamine-Hydrolysing) (EC 6.3.5.5), encoded by 1181740.3.442_4.peg or 1181740.3.443_1.peg.
- L-aspartate + Carbamoyl phosphate → N-Carbamoyl-L-aspartate + H+ + phosphate in the cytosol. aspartate carbamoyltransferase (EC 2.1.3.2), encoded by 1181740.3.236_5.peg.
- (S)-dihydroorotate + H2O ⇌ N-Carbamoyl-L-aspartate + H+ in the cytosol. Dihydroorotase (EC 3.5.2.3), encoded by 1181740.3.1618_6.peg.
- ATP + L-glutamine + H2O + UTP → ADP + CTP + L-glutamate + 2 H+ + phosphate in the cytosol. CTP Synthase (Glutamine) (EC 6.3.4.2), encoded by 1181740.3.3370_19.peg.
- (S)-dihydroorotate + Ubiquinone-8 → Orotate + Ubiquinol-8 in the cytosol. dihydoorotic acid dehydrogenase (quinone8) (EC 1.3.5.2), encoded by 1181740.3.1391_7.peg.
- Orotate + 5-Phospho-alpha-D-ribose 1-diphosphate → Orotidine 5-phosphate + Diphosphate in the cytosol. Orotidine-5-phosphate pyrophosphate phosphoribosyltransferase (EC 2.4.2.10), encoded by 1181740.3.4395_13.peg.
- H+ + Orotidine 5-phosphate → CO2 + UMP in the cytosol. Orotidine-5-Phosphate Decarboxylase (EC 4.1.1.23), encoded by 1181740.3.1886_14.peg.
- (S)-dihydroorotate + Menaquinone 8 → Menaquinol 8 + Orotate in the cytosol. dihydroorotic acid (menaquinone-8) (EC 1.3.5.2), encoded by 1181740.3.1391_7.peg.
- ATP + Uridine → ADP + H+ + UMP in the cytosol. Uridine Kinase (ATP:Uridine) (EC 2.7.1.213, 2.7.1.48), encoded by A13Y_RS11155 or WP_001295424.1 or (A13Y_RS07690 or WP_001350149.1).
- Cytidine + dCTP → CMP + dCDP + H+ in the cytosol. cytidine kinase (dCTP:Cytidine) (EC 2.7.1.48), encoded by A13Y_RS11155 or (A13Y_RS07690 or WP_001350149.1).
- Cytidine + dUTP → CMP + dUDP + H+ in the cytosol. cytidine kinase (dUTP:Cytidine) (EC 2.7.1.48), encoded by A13Y_RS11155 or (A13Y_RS07690 or WP_001350149.1).
- Cytidine + dATP → CMP + dADP + H+ in the cytosol. cytidine kinase (dATP:Cytidine) (EC 2.7.1.48), encoded by A13Y_RS11155 or (WP_001350149.1 or A13Y_RS07690).
- Cytidine + dGTP → CMP + dGDP + H+ in the cytosol. cytidine kinase (dGTP:Cytidine) (EC 2.7.1.48), encoded by A13Y_RS11155 or (A13Y_RS07690 or WP_001350149.1).
- Cytidine + dTTP → CMP + dTDP + H+ in the cytosol. cytidine kinase (dTTP:Cytidine) (EC 2.7.1.48), encoded by A13Y_RS11155 or (A13Y_RS07690 or WP_001350149.1).
- GTP + Uridine → GDP + H+ + UMP in the cytosol. uridine kinase (GTP:Uridine) (EC 2.7.1.48), encoded by A13Y_RS11155 or WP_001295424.1 or (A13Y_RS07690 or WP_001350149.1).
- ITP(3-) + Uridine → H+ + IDP(3-) + UMP in the cytosol. uridine kinase (ITP:Uridine) (EC 2.7.1.48), encoded by A13Y_RS11155 or WP_001295424.1 or (A13Y_RS07690 or WP_001350149.1).
- Uridine + UTP → H+ + UDP + UMP in the cytosol. uridine kinase (UTP:Uridine) (EC 2.7.1.48), encoded by A13Y_RS11155 or (A13Y_RS07690 or WP_001350149.1).
- dCTP + Uridine → dCDP + H+ + UMP in the cytosol. uridine kinase (dCTP:Uridine) (EC 2.7.1.48), encoded by A13Y_RS11155 or (WP_001350149.1 or A13Y_RS07690).
- dUTP + Uridine → dUDP + H+ + UMP in the cytosol. uridine kinase (dUTP:Uridine) (EC 2.7.1.48), encoded by A13Y_RS11155 or (A13Y_RS07690 or WP_001350149.1).
- dATP + Uridine → dADP + H+ + UMP in the cytosol. uridine kinase (dATP:Uridine) (EC 2.7.1.48), encoded by A13Y_RS11155 or (WP_001350149.1 or A13Y_RS07690).
- dGTP + Uridine → dGDP + H+ + UMP in the cytosol. uridine kinase (dGTP:Uridine) (EC 2.7.1.48), encoded by A13Y_RS11155 or (A13Y_RS07690 or WP_001350149.1).
- dTTP + Uridine → dTDP + H+ + UMP in the cytosol. uridine kinase (dTTP:Uridine) (EC 2.7.1.48), encoded by A13Y_RS11155 or (WP_001350149.1 or A13Y_RS07690).
- alpha-D-Ribose 5-phosphate + uracil ⇌ H2O + Pseudouridine 5-phosphate in the cytosol. yUMP synthetase (EC 4.2.1.70), encoded by (A13Y_RS05395 and A13Y_RS09955) or (A13Y_RS15685 and (A13Y_RS08530 or WP_000079112.1) and A13Y_RS14885 and A13Y_RS10615 and A13Y_RS21455 and A13Y_RS15930).